One subsystem of 133 (SBRG/bigg_models), a genome-scale metabolic model of an organism or community that the file does not name: 41 reactions and 40 genes.

1. Acetylornithine deacetylase, EC 3.5.1.14, 3.5.1.16
   H2O + N2-Acetyl-L-ornithine → Acetate + Ornithine  (cytosol)
   Genes: ECH74115_5417

2. Ornithine carbamoyltransferase, EC 2.1.3.3
   Ornithine + Carbamoyl phosphate ⇌ Phosphate + L-Citrulline + H+  (cytosol)
   Genes: ECH74115_5775 or ECH74115_5775

3. Argininosuccinate synthase, EC 6.3.4.5
   L-Aspartate + ATP + L-Citrulline → N(omega)-(L-Arginino)succinate + H+ + Diphosphate + AMP  (cytosol)
   Genes: ECH74115_4494

4. Argininosuccinate lyase, EC 4.3.2.1
   N(omega)-(L-Arginino)succinate ⇌ L-Arginine + Fumarate  (cytosol)
   Genes: ECH74115_5420

5. Arginine decarboxylase, EC 4.1.1.19
   L-Arginine + H+ → Agmatine + CO2  (cytosol)
   Genes: ECH74115_5631

6. Agmatinase, EC 3.5.3.11
   H2O + Agmatine → Urea + Putrescine  (cytosol)
   Genes: ECH74115_4239

7. Putrescine Transaminase, EC 2.6.1.29, 2.6.1.82
   2-Oxoglutarate + Putrescine → 4-Aminobutanal + L-Glutamate  (cytosol)
   Genes: ECH74115_4387

8. Aminobutyraldehyde dehydrogenase, EC 1.2.1.-, 1.2.1.19, 1.2.1.3
   4-Aminobutanal + NAD+ + H2O → NADH + 2 H+ + 4-Aminobutanoate  (cytosol)
   Genes: ECH74115_2050

9. 4-aminobutyrate transaminase, EC 2.6.1.19
   4-Aminobutanoate + 2-Oxoglutarate → L-Glutamate + Succinic semialdehyde  (cytosol)
   Genes: ECH74115_3904 or ECH74115_1944

10. N-acetylglutamate synthase, EC 2.3.1.1
   Acetyl-CoA + L-Glutamate → N-Acetyl-L-glutamate + H+ + CoA  (cytosol)
   Genes: ECH74115_4083

11. Acetylglutamate kinase, EC 2.7.2.8
   N-Acetyl-L-glutamate + ATP → ADP + N-Acetyl-L-glutamyl 5-phosphate  (cytosol)
   Genes: ECH74115_5419

12. N-acetyl-g-glutamyl-phosphate reductase, EC 1.2.1.38
   N-Acetyl-L-glutamate 5-semialdehyde + Phosphate + NADP+ ⇌ H+ + NADPH + N-Acetyl-L-glutamyl 5-phosphate  (cytosol)
   Genes: ECH74115_5418

13. Acetylornithine transaminase, EC 2.6.1.11
   N2-Acetyl-L-ornithine + 2-Oxoglutarate ⇌ N-Acetyl-L-glutamate 5-semialdehyde + L-Glutamate  (cytosol)
   Genes: ECH74115_2466 or ECH74115_4669

14. N-acetylornithine deacetylase
   N-Acetyl-L-glutamate 5-semialdehyde + H2O → Acetate + L-Glutamate 5-semialdehyde  (cytosol)
   Genes: ECH74115_5417

15. L-glutamate 5-semialdehyde dehydratase (spontaneous)
   L-Glutamate 5-semialdehyde → H2O + H+ + 1-Pyrroline-5-carboxylate  (cytosol)
   Genes: none (spontaneous)

16. 1-pyrroline-5-carboxylate dehydrogenase, EC 1.2.1.88, 1.5.1.12
   NAD+ + 2 H2O + 1-Pyrroline-5-carboxylate → NADH + L-Glutamate + H+  (cytosol)
   Genes: ECH74115_1251

17. Glutamate 5-kinase, EC 2.7.2.11
   ATP + L-Glutamate → ADP + L-Glutamate 5-phosphate  (cytosol)
   Genes: ECH74115_0287

18. Glutamate-5-semialdehyde dehydrogenase, EC 1.2.1.41
   H+ + NADPH + L-Glutamate 5-phosphate → L-Glutamate 5-semialdehyde + NADP+ + Phosphate  (cytosol)
   Genes: ECH74115_0288

19. 2-keto-4-methylthiobutyrate transamination, EC 2.6.1.5, 2.6.1.57
   L-Glutamate + 2-keto-4-methylthiobutyrate → L-Methionine + 2-Oxoglutarate  (cytosol)
   Genes: ECH74115_5556

20. Succinylornithine transaminase, EC 2.6.1.81
   2-Oxoglutarate + N2-Succinyl-L-ornithine → L-Glutamate + N2-Succinyl-L-glutamate 5-semialdehyde  (cytosol)
   Genes: ECH74115_2466

21. Succinylglutamic semialdehyde dehydrogenase, EC 1.2.1.71
   N2-Succinyl-L-glutamate 5-semialdehyde + NAD+ + H2O → NADH + 2 H+ + N2-Succinyl-L-glutamate  (cytosol)
   Genes: ECH74115_2464

22. Succinylglutamate desuccinylase, EC 3.5.1.96
   N2-Succinyl-L-glutamate + H2O → Succinate + L-Glutamate  (cytosol)
   Genes: ECH74115_2462

23. Pyrroline-5-carboxylate reductase, EC 1.5.1.2
   NADPH + 2 H+ + 1-Pyrroline-5-carboxylate → L-Proline + NADP+  (cytosol)
   Genes: ECH74115_0460

24. Proline dehydrogenase, EC 1.5.-.-, 1.5.99.8
   L-Proline + FAD → H+ + 1-Pyrroline-5-carboxylate + FADH2  (cytosol)
   Genes: ECH74115_1251

25. Gamma-hydroxybutyrate dehydrogenase (NADH), EC 1.1.1.61
   NADH + Succinic semialdehyde + H+ ⇌ NAD+ + gamma-hydroxybutyrate  (cytosol)
   Genes: ECH74115_5329

26. Succinate-semialdehyde dehydrogenase (NAD), EC 1.2.1.16, 1.2.1.24
   Succinic semialdehyde + NAD+ + H2O → NADH + 2 H+ + Succinate  (cytosol)
   Genes: ECH74115_2138

27. Succinate-semialdehyde dehydrogenase (NADP), EC 1.2.1.16, 1.2.1.79
   Succinic semialdehyde + NADP+ + H2O → Succinate + NADPH + 2 H+  (cytosol)
   Genes: ECH74115_3903 or ECH74115_2138

28. Spermidine synthase, EC 2.5.1.16
   S-Adenosylmethioninamine + Putrescine → 5-Methylthioadenosine + H+ + Spermidine  (cytosol)
   Genes: ECH74115_0128

29. Methylthioadenosine nucleosidase, EC 3.2.2.16, 3.2.2.9
   5-Methylthioadenosine + H2O → Adenine + 5-Methylthio-D-ribose  (cytosol)
   Genes: ECH74115_0169

30. Glutathionylspermidine synthetase, EC 6.3.1.8, 6.3.1.9
   Spermidine + Reduced glutathione + ATP → ADP + H+ + Phosphate + Glutathionylspermidine  (cytosol)
   Genes: ECH74115_4300

31. Glutathionylspermidine amidase, EC 3.5.1.-, 3.5.1.78
   H2O + Glutathionylspermidine → Spermidine + Reduced glutathione  (cytosol)
   Genes: ECH74115_4300

32. Spermidine acetyltransferase, EC 2.3.1.57
   Spermidine + Acetyl-CoA → H+ + CoA + N1-Acetylspermidine  (cytosol)
   Genes: ECH74115_2293

33. Spermidine acetyltransferase (N8), EC 2.3.1.57, 2.6.1.29
   Acetyl-CoA + Spermidine → N8-Acetylspermidine + H+ + CoA  (cytosol)
   Genes: ECH74115_2293

34. Arginine succinyltransferase, EC 2.3.1.109
   L-Arginine + Succinyl-CoA → N2-Succinyl-L-arginine + H+ + CoA  (cytosol)
   Genes: ECH74115_2465

35. Succinylarginine dihydrolase, EC 3.5.3.23
   N2-Succinyl-L-arginine + 2 H+ + 2 H2O → 2 Ammonium + N2-Succinyl-L-ornithine + CO2  (cytosol)
   Genes: ECH74115_2463

36. Ornithine Decarboxylase, EC 4.1.1.17
   Ornithine + H+ → Putrescine + CO2  (cytosol)
   Genes: ECH74115_4269

37. Adenosylmethionine decarboxylase, EC 4.1.1.50
   H+ + S-Adenosyl-L-methionine → CO2 + S-Adenosylmethioninamine  (cytosol)
   Genes: ECH74115_0127

38. Aminopropylcadaverine synthase, EC 2.5.1, 2.5.1.16
   S-Adenosylmethioninamine + 1,5-Diaminopentane → 5-Methylthioadenosine + H+ + N-3-aminopropyl-1,5-diaminopentane  (cytosol)
   Genes: ECH74115_0128

39. Aminopeptidase (pro-gly)
   L-Prolinylglycine + H2O → L-Proline + Glycine  (cytosol)
   Genes: ECH74115_5781 or ECH74115_0282 or ECH74115_3754 or ECH74115_1094

40. Arginine decarboxylase, EC 4.1.1.19
   H+ + L-Arginine → CO2 + Agmatine  (periplasm)
   Genes: ECH74115_4241

41. Carbamoyl-phosphate synthase (glutamine-hydrolysing), EC 6.3.5.5
   2 ATP + H2O + Bicarbonate + L-Glutamine → Phosphate + 2 ADP + L-Glutamate + Carbamoyl phosphate + 2 H+  (cytosol)
   Genes: ECH74115_0035 and ECH74115_0036

Genes: ECH74115_3904, ECH74115_1944, ECH74115_2050, ECH74115_5419, ECH74115_4083, ECH74115_5417, ECH74115_2466, ECH74115_4669, ECH74115_0127, ECH74115_4239, ECH74115_5418, ECH74115_5781, ECH74115_0282, ECH74115_3754, ECH74115_1094, ECH74115_0128, ECH74115_5631, ECH74115_4241, ECH74115_5420, ECH74115_4494, ECH74115_2465, ECH74115_0035, ECH74115_0036, ECH74115_0288, ECH74115_5329, ECH74115_0287, ECH74115_4300, ECH74115_0169, ECH74115_5775, ECH74115_4269, ECH74115_1251, ECH74115_0460, ECH74115_4387, ECH74115_2463, ECH74115_2462, ECH74115_2464, ECH74115_2293, ECH74115_2138, ECH74115_3903, ECH74115_5556

Subsystem: Arginine and Proline Metabolism